A KEGG organism pathway
Organism: Sinorhizobium meliloti 1021 (Prokaryotes > Bacteria > Alphaproteobacteria > Sinorhizobium) (part 3 of 3)
Projected from a reference pathway through KEGG orthologs, so not all of it need apply to this organism.

[Further reactions]
N-Acetyl-L-glutamate 5-semialdehyde <=> N-Acetyl-L-glutamate 5-phosphate. N-Acetyl-L-glutamate 5-semialdehyde + Orthophosphate + NADP+ <=> N-Acetyl-L-glutamate 5-phosphate + NADPH + H+ (R03443, EC 1.2.1.38). Catalysed by N-acetyl-gamma-glutamyl-phosphate reductase: argC (SMc01801).
L-Ornithine <=> Putrescine. L-Ornithine <=> Putrescine + CO2 (R00670, EC 4.1.1.17). Catalysed by ornithine decarboxylase: SMa0680, SMc02983.
L-Ornithine <=> L-Proline. L-Ornithine <=> L-Proline + Ammonia (R00671, EC 4.3.1.12). Catalysed by ornithine cyclodeaminase: ocd (SM_b21494).
sn-Glycerol 3-phosphate <=> Glycerone phosphate. sn-Glycerol 3-phosphate + NAD+ <=> Glycerone phosphate + NADH + H+ (R00842, EC 1.1.1.94). Catalysed by glycerol-3-phosphate dehydrogenase (NAD(P)+): gpsA (SMc03229).
sn-Glycerol 3-phosphate <=> Glycerone phosphate. sn-Glycerol 3-phosphate + NADP+ <=> Glycerone phosphate + NADPH + H+ (R00844, EC 1.1.1.94). Catalysed by glycerol-3-phosphate dehydrogenase (NAD(P)+): gpsA.
sn-Glycerol 3-phosphate <=> Glycerone phosphate. sn-Glycerol 3-phosphate + FAD <=> Glycerone phosphate + FADH2 (R00848, EC 1.1.5.3). Catalysed by glycerol-3-phosphate dehydrogenase: SM_b20499, glpD (SMc02520).
sn-Glycerol 3-phosphate <=> 1-Acyl-sn-glycerol 3-phosphate. Acyl phosphate + sn-Glycerol 3-phosphate <=> 1-Acyl-sn-glycerol 3-phosphate + Orthophosphate (R12241, EC 2.3.1.275). Catalysed by acyl phosphate:glycerol-3-phosphate acyltransferase: SMc01362.
D-Ribulose 5-phosphate <=> D-Xylulose 5-phosphate (R01529, EC 5.1.3.1). Catalysed by ribulose-phosphate 3-epimerase: ppe (SM_b20195), rpe (SMc00511).
2-Polyprenyl-6-methoxyphenol <=> 2-Polyprenyl-6-methoxy-1,4-benzoquinone. 2-Polyprenyl-6-methoxyphenol + Oxygen <=> 2-Polyprenyl-6-methoxy-1,4-benzoquinone + H2O (R08773, EC 1.14.13.-). Catalysed by 2-octaprenyl-6-methoxyphenol hydroxylase: SMc00316, ubiH.
2-Polyprenyl-6-methoxy-1,4-benzoquinone <=> 2-Polyprenyl-3-methyl-6-methoxy-1,4-benzoquinone. 2-Polyprenyl-6-methoxy-1,4-benzoquinone + S-Adenosyl-L-methionine <=> 2-Polyprenyl-3-methyl-6-methoxy-1,4-benzoquinone + S-Adenosyl-L-homocysteine (R08774). Catalysed by demethylmenaquinone methyltransferase / 2-methoxy-6-polyprenyl-1,4-benzoquinol methylase: ubiE.
D-Fructose 1,6-bisphosphate <=> Glycerone phosphate + D-Glyceraldehyde 3-phosphate (R01068, EC 4.1.2.13). Catalysed by fructose-bisphosphate aldolase, class I: fbaB (SMc03983); fructose-bisphosphate aldolase, class II: cbbA (SM_b20199), cbbA2 (SM_b21192).
D-Glyceraldehyde 3-phosphate <=> Glycerone phosphate (R01015, EC 5.3.1.1). Catalysed by triosephosphate isomerase (TIM): tpiA (SMc01023).
D-Glyceraldehyde 3-phosphate <=> 3-Phospho-D-glyceroyl phosphate. D-Glyceraldehyde 3-phosphate + Orthophosphate + NAD+ <=> 3-Phospho-D-glyceroyl phosphate + NADH + H+ (R01061, EC 1.2.1.12). Catalysed by glyceraldehyde 3-phosphate dehydrogenase (phosphorylating): gap (SMc03979).
D-Glyceraldehyde 3-phosphate + D-Fructose 6-phosphate <=> D-Erythrose 4-phosphate + D-Xylulose 5-phosphate. D-Fructose 6-phosphate + D-Glyceraldehyde 3-phosphate <=> D-Erythrose 4-phosphate + D-Xylulose 5-phosphate (R01067, EC 2.2.1.1). Catalysed by transketolase: cbbT (SM_b20200), SMc00269, SMc00270, tkt1 (SMc02342), tkt2 (SMc03978).
D-Glyceraldehyde 3-phosphate + Sedoheptulose 7-phosphate <=> D-Xylulose 5-phosphate + D-Ribose 5-phosphate. Sedoheptulose 7-phosphate + D-Glyceraldehyde 3-phosphate <=> D-Ribose 5-phosphate + D-Xylulose 5-phosphate (R01641, EC 2.2.1.1). Catalysed by transketolase: cbbT, SMc00269, SMc00270, tkt1, tkt2.
D-Ribose 5-phosphate <=> 5-Phospho-alpha-D-ribose 1-diphosphate. ATP + D-Ribose 5-phosphate <=> AMP + 5-Phospho-alpha-D-ribose 1-diphosphate (R01049, EC 2.7.6.1). Catalysed by ribose-phosphate pyrophosphokinase: prsA (SMc02686).
D-Ribose 5-phosphate <=> D-Ribulose 5-phosphate (R01056, EC 5.3.1.6). Catalysed by ribose 5-phosphate isomerase A: rpiA (SMc00152); ribose 5-phosphate isomerase B: SM_b20371.
D-Glyceraldehyde 3-phosphate + Sedoheptulose 7-phosphate <=> D-Erythrose 4-phosphate + D-Fructose 6-phosphate. Sedoheptulose 7-phosphate + D-Glyceraldehyde 3-phosphate <=> D-Erythrose 4-phosphate + D-Fructose 6-phosphate (R08575, EC 2.2.1.2). Catalysed by transaldolase: tal (SMc02495).
D-Fructose 6-phosphate <=> D-Fructose 1,6-bisphosphate. D-Fructose 1,6-bisphosphate + H2O <=> D-Fructose 6-phosphate + Orthophosphate (R00762, EC 3.1.3.11). Catalysed by fructose-1,6-bisphosphatase I: cbbF (SM_b20202).
D-Fructose 6-phosphate <=> D-Fructose 1,6-bisphosphate. Diphosphate + D-Fructose 6-phosphate <=> Orthophosphate + D-Fructose 1,6-bisphosphate (R00764, EC 2.7.1.90). Catalysed by diphosphate-dependent phosphofructokinase: pfp (SMc01852).
2-Oxoadipate <=> Glutaryl-CoA. 2-Oxoadipate + CoA + NAD+ <=> Glutaryl-CoA + CO2 + NADH + H+ (R01933, EC 1.2.1.-). Catalysed by dihydrolipoyl dehydrogenase: lpdA1, lpdA2, lpdA3; 2-oxoglutarate dehydrogenase E2 component (dihydrolipoamide succinyltransferase): sucB.
Glutaryl-CoA <=> Crotonoyl-CoA. Glutaryl-CoA + Electron-transferring flavoprotein <=> Crotonoyl-CoA + Reduced electron-transferring flavoprotein + CO2 (R02488, EC 1.3.8.6). Catalysed by glutaryl-CoA dehydrogenase: SM_b21181.
Indole <=> L-Tryptophan. L-Serine + Indole <=> L-Tryptophan + H2O (R00674, EC 4.2.1.20). Catalysed by tryptophan synthase alpha chain: trpA; tryptophan synthase beta chain: trpB.
L-Arginine <=> Urea + L-Ornithine. L-Arginine + H2O <=> L-Ornithine + Urea (R00551, EC 3.5.3.1). Catalysed by arginase: SMa1711, argI1 (SMc03091).
L-Arginine <=> L-Citrulline. L-Arginine + H2O <=> L-Citrulline + Ammonia (R00552, EC 3.5.3.6). Catalysed by arginine deiminase: arcA1 (SMa0693), arcA2 (SMa1670).
L-Arginine <=> Agmatine. L-Arginine <=> Agmatine + CO2 (R00566, EC 4.1.1.19). Catalysed by arginine decarboxylase: SMa0682.
Agmatine <=> Putrescine. Agmatine + H2O <=> Putrescine + Urea (R01157, EC 3.5.3.11). Catalysed by agmatinase: speB (SMc01802).
Propanoyl-CoA <=> (S)-Methylmalonyl-CoA. ATP + Propanoyl-CoA + HCO3- <=> ADP + Orthophosphate + (S)-Methylmalonyl-CoA (R01859, EC 6.4.1.3). Catalysed by propionyl-CoA carboxylase alpha subunit: pccA (SM_b20756); propionyl-CoA carboxylase beta subunit: pccB (SM_b20755).
Prephenate <=> 3-(4-Hydroxyphenyl)pyruvate. Prephenate + NAD+ <=> 3-(4-Hydroxyphenyl)pyruvate + CO2 + NADH + H+ (R01728, EC 1.3.1.12). Catalysed by cyclohexadieny/prephenate dehydrogenase: tyrC.
Isocitrate <=> Oxalosuccinate. Isocitrate + NADP+ <=> Oxalosuccinate + NADPH + H+ (R01899, EC 1.1.1.42). Catalysed by isocitrate dehydrogenase: icd (SMc00480).
Oxalosuccinate <=> 2-Oxoglutarate. Oxalosuccinate <=> 2-Oxoglutarate + CO2 (R00268, EC 1.1.1.42). Catalysed by isocitrate dehydrogenase: icd.
(S)-Malate <=> Fumarate. (S)-Malate <=> Fumarate + H2O (R01082, EC 4.2.1.2). Catalysed by fumarate hydratase, class II: fumC (SMc00149).
D-Glucose 1-phosphate <=> alpha-D-Glucose 6-phosphate (R00959, EC 5.4.2.2). Catalysed by phosphoglucomutase: pgm (SMc03925); phosphomannomutase / phosphoglucomutase: manB.
alpha-D-Glucose 6-phosphate <=> beta-D-Glucose 6-phosphate (R02739, EC 5.3.1.9). Catalysed by glucose-6-phosphate isomerase: pgi (SMc02163); glucose-6-phosphate isomerase, archaeal: SM_b20857, pgiA1 (SMc02042).
beta-D-Glucose 6-phosphate <=> D-Glucono-1,5-lactone 6-phosphate. beta-D-Glucose 6-phosphate + NADP+ <=> D-Glucono-1,5-lactone 6-phosphate + NADPH + H+ (R02736, EC 1.1.1.363, 1.1.1.49). Catalysed by glucose-6-phosphate 1-dehydrogenase: zwf (SMc03070).
D-Glucono-1,5-lactone 6-phosphate <=> 6-Phospho-D-gluconate. D-Glucono-1,5-lactone 6-phosphate + H2O <=> 6-Phospho-D-gluconate (R02035, EC 3.1.1.31). Catalysed by 6-phosphogluconolactonase: pgl (SMc03069).
6-Phospho-D-gluconate <=> D-Ribulose 5-phosphate. 6-Phospho-D-gluconate + NADP+ <=> D-Ribulose 5-phosphate + CO2 + NADPH + H+ (R01528, EC 1.1.1.44). Catalysed by 6-phosphogluconate dehydrogenase: gnd (SMc04262).
6-Phospho-D-gluconate <=> D-Ribulose 5-phosphate. 6-Phospho-D-gluconate + NAD+ <=> D-Ribulose 5-phosphate + CO2 + NADH + H+ (R10221, EC 1.1.1.343). Catalysed by 6-phosphogluconate dehydrogenase: gnd.
beta-D-Glucose 6-phosphate <=> D-Glucono-1,5-lactone 6-phosphate. beta-D-Glucose 6-phosphate + NAD+ <=> D-Glucono-1,5-lactone 6-phosphate + NADH + H+ (R10907, EC 1.1.1.363). Catalysed by glucose-6-phosphate 1-dehydrogenase: zwf.
alpha-D-Glucose 6-phosphate <=> beta-D-Fructose 6-phosphate (R02740, EC 5.3.1.9). Catalysed by glucose-6-phosphate isomerase: pgi; glucose-6-phosphate isomerase, archaeal: SM_b20857, pgiA1.
alpha-D-Glucose 6-phosphate <=> D-Fructose 6-phosphate (R13199, EC 5.3.1.9). Catalysed by glucose-6-phosphate isomerase: pgi; glucose-6-phosphate isomerase, archaeal: SM_b20857, pgiA1.
D-Glucose 1-phosphate <=> D-Glucose 6-phosphate (R08639, EC 5.4.2.2). Catalysed by phosphoglucomutase: pgm; phosphomannomutase / phosphoglucomutase: manB.
D-Glucose 6-phosphate <=> D-Glucose. ATP + D-Glucose <=> ADP + D-Glucose 6-phosphate (R00299, EC 2.7.1.2). Catalysed by glucokinase: glk (SMc02835).
D-Glucono-1,5-lactone <=> D-Gluconic acid. D-Glucono-1,5-lactone + H2O <=> D-Gluconic acid (R01519, EC 3.1.1.17). Catalysed by gluconolactonase: SM_b20453, SMa0196.
D-Gluconic acid <=> 6-Phospho-D-gluconate. ATP + D-Gluconic acid <=> ADP + 6-Phospho-D-gluconate (R01737, EC 2.7.1.12). Catalysed by gluconokinase: gntK (SM_b21119), idnK (SMa0514).
D-Glucose <=> D-Glucono-1,5-lactone. D-Glucose + Ubiquinone <=> D-Glucono-1,5-lactone + Ubiquinol (R06620, EC 1.1.5.2). Catalysed by quinoprotein glucose dehydrogenase: gcd (SMc00110).
D-Glucose 6-phosphate <=> D-Fructose 6-phosphate (R00771, EC 5.3.1.9). Catalysed by glucose-6-phosphate isomerase: pgi; glucose-6-phosphate isomerase, archaeal: SM_b20857, pgiA1.
D-Glucose 6-phosphate <=> 1D-myo-Inositol 3-phosphate (R07324, EC 5.5.1.4). Catalysed by myo-inositol-1-phosphate synthase: SM_b20249.
1D-myo-Inositol 3-phosphate <=> myo-Inositol. 1D-myo-Inositol 3-phosphate + H2O <=> myo-Inositol + Orthophosphate (R01187, EC 3.1.3.25). Catalysed by myo-inositol-1(or 4)-monophosphatase: SM_b20150, SM_b20159, SM_b20362, SMc00896, suhB (SMc03994).
myo-Inositol <=> 2,4,6/3,5-Pentahydroxycyclohexanone. myo-Inositol + NAD+ <=> 2,4,6/3,5-Pentahydroxycyclohexanone + NADH + H+ (R01183, EC 1.1.1.18). Catalysed by myo-inositol 2-dehydrogenase / D-chiro-inositol 1-dehydrogenase: idhA (SM_b20899).
Starch <=> D-Glucose 1-phosphate. Starch + Orthophosphate <=> Amylose + D-Glucose 1-phosphate (R02111, EC 2.4.1.1). Catalysed by glycogen phosphorylase: glgP (SMc04460).
Starch <=> Maltose + Dextrin. Starch <=> Dextrin + Maltose (R02112, EC 3.2.1.1). Catalysed by maltose alpha-D-glucosyltransferase / alpha-amylase: SM_b20099.
Maltodextrin <=> Maltose. Maltodextrin + H2O <=> Maltose (R11262, EC 3.2.1.1). Catalysed by maltose alpha-D-glucosyltransferase / alpha-amylase: SM_b20099.
L-Homoserine <=> O-Succinyl-L-homoserine. Succinyl-CoA + L-Homoserine <=> CoA + O-Succinyl-L-homoserine (R01777, EC 2.3.1.46). Catalysed by homoserine O-succinyltransferase/O-acetyltransferase: metA (SMc03797).
O-Succinyl-L-homoserine <=> Succinate + L-Cystathionine. O-Succinyl-L-homoserine + L-Cysteine <=> L-Cystathionine + Succinate (R03260, EC 2.5.1.48). Catalysed by cystathionine gamma-synthase: metB (SMc02595).
Succinate <=> Succinyl-CoA. ATP + Succinate + CoA <=> ADP + Orthophosphate + Succinyl-CoA (R00405, EC 6.2.1.5). Catalysed by succinyl-CoA synthetase alpha subunit: sucD (SMc02481); succinyl-CoA synthetase beta subunit: sucC (SMc02480).
Succinate <=> Fumarate. Quinone + Succinate <=> Hydroquinone + Fumarate (R02164, EC 1.3.5.1). Catalysed by succinate dehydrogenase flavoprotein subunit: sdhA (SMc02465); succinate dehydrogenase iron-sulfur subunit: sdhB (SMc02466); succinate dehydrogenase cytochrome b subunit: sdhC (SMc02463); succinate dehydrogenase membrane anchor subunit: sdhD (SMc02464).
L-Threonine <=> Glycine. L-Threonine <=> Glycine + Acetaldehyde (R00751, EC 4.1.2.48). Catalysed by threonine aldolase: SMc04029.
L-Threonine <=> 2-Oxobutanoate. L-Threonine <=> 2-Oxobutanoate + Ammonia (R00996, EC 4.3.1.19). Catalysed by threonine dehydratase: eutB, SMa1872, ilvA.
Penicillin <=> Penicilloic acid. Penicillin + H2O <=> Penicilloic acid (R06363, EC 3.5.2.6). Catalysed by beta-lactamase class A: SMa1952, SMa1953, bla (SMc00047), SMc02026.
Fe-coproporphyrin III <=> Coproporphyrin III. Fe-coproporphyrin III + 2 H+ <=> Coproporphyrin III + Fe2+ (R11329, EC 4.99.1.9). Catalysed by protoporphyrin/coproporphyrin ferrochelatase: hemH.
Aminofructose 6-phosphate <=> Iminoerythrose 4-phosphate. Aminofructose 6-phosphate + D-Ribose 5-phosphate <=> Iminoerythrose 4-phosphate + Sedoheptulose 7-phosphate (R06590, EC 2.2.1.1). Catalysed by transketolase: cbbT, SMc00269, SMc00270, tkt1, tkt2.
AMP <=> ADP. ATP + AMP <=> 2 ADP (R00127, EC 2.7.4.3). Catalysed by adenylate kinase: adk (SMc01288).
IMP <=> 1-(5'-Phosphoribosyl)-5-formamido-4-imidazolecarboxamide. IMP + H2O <=> 1-(5'-Phosphoribosyl)-5-formamido-4-imidazolecarboxamide (R01127, EC 3.5.4.10). Catalysed by phosphoribosylaminoimidazolecarboxamide formyltransferase / IMP cyclohydrolase: purH (SMc04088).
IMP <=> Xanthosine 5'-phosphate. IMP + NAD+ + H2O <=> Xanthosine 5'-phosphate + NADH + H+ (R01130, EC 1.1.1.205). Catalysed by IMP dehydrogenase: SMc00815.
Xanthosine 5'-phosphate <=> Xanthine. Xanthosine 5'-phosphate + Diphosphate <=> Xanthine + 5-Phospho-alpha-D-ribose 1-diphosphate (R02142, EC 2.4.2.22, 2.4.2.8). Catalysed by hypoxanthine phosphoribosyltransferase: hpt (SMc00719); xanthine phosphoribosyltransferase: gpt (SMc00945).
Xanthosine 5'-phosphate <=> Xanthosine. Xanthosine 5'-phosphate + H2O <=> Xanthosine + Orthophosphate (R02719, EC 3.1.3.5). Catalysed by 5'/3'-nucleotidase: surE (SMc02063); 5'-nucleotidase / UDP-sugar diphosphatase: SMc04018.
Xanthosine <=> Xanthine. Xanthosine + Orthophosphate <=> Xanthine + alpha-D-Ribose 1-phosphate (R02297, EC 2.4.2.1). Catalysed by purine-nucleoside phosphorylase: deoD (SMc04123).
Sulfate <=> Adenylyl sulfate. ATP + Sulfate <=> Diphosphate + Adenylyl sulfate (R00529, EC 2.7.7.4). Catalysed by bifunctional enzyme CysN/CysC: nodQ2 (SM_b21224), nodQ1 (SMa0857); sulfate adenylyltransferase subunit 1: cysN (SMc00090); sulfate adenylyltransferase subunit 2: nodP2 (SM_b21223), nodP1 (SMa0855), cysD (SMc00091).
L-Asparagine <=> L-Aspartate. ATP + L-Aspartate + L-Glutamine + H2O <=> AMP + Diphosphate + L-Asparagine + L-Glutamate (R00578, EC 6.3.5.4). Catalysed by asparagine synthase (glutamine-hydrolysing): asnO (SM_b20481), asnB (SM_b20652).
N-Acetylornithine <=> L-Ornithine. N-Acetylornithine + H2O <=> Acetate + L-Ornithine (R00669, EC 3.5.1.16). Catalysed by acetylornithine deacetylase: argE (SMa1836).
Ethanol <=> Acetaldehyde. Ethanol + NADP+ <=> Acetaldehyde + NADPH + H+ (R00746, EC 1.1.1.2). Catalysed by alcohol dehydrogenase (NADP+): SMc00680.
Ethanol <=> Acetaldehyde. Ethanol + NAD+ <=> Acetaldehyde + NADH + H+ (R00754, EC 1.1.1.1). Catalysed by alcohol dehydrogenase: SMc00105, adhA2 (SMc04270); S-(hydroxymethyl)glutathione dehydrogenase / alcohol dehydrogenase: fdh (SM_b20170), adhC2 (SMa2113), adhC1 (SMc01270); alcohol dehydrogenase, propanol-preferring: SMc00105, adhA1 (SMa1296); alcohol / (R,R)-butanediol / aldehyde dehydrogenase: SMa1156.
5-Phosphoribosylamine <=> 5-Phospho-alpha-D-ribose 1-diphosphate. 5-Phosphoribosylamine + Diphosphate + L-Glutamate <=> L-Glutamine + 5-Phospho-alpha-D-ribose 1-diphosphate + H2O (R01072, EC 2.4.2.14). Catalysed by amidophosphoribosyltransferase: purF (SMc00554).
L-Leucine <=> 4-Methyl-2-oxopentanoate. L-Leucine + 2-Oxoglutarate <=> 4-Methyl-2-oxopentanoate + L-Glutamate (R01090, EC 2.6.1.42). Catalysed by branched-chain amino acid aminotransferase: ilvE2, ilvE1.
Butanoyl-CoA <=> Crotonoyl-CoA. Butanoyl-CoA + FAD <=> FADH2 + Crotonoyl-CoA (R01175, EC 1.3.8.7). Catalysed by acyl-CoA dehydrogenase: SMc01639.
alpha-D-Glucose <=> beta-D-Glucose (R01602, EC 5.1.3.3). Catalysed by aldose 1-epimerase: SMa0077, galM (SMc03798).
beta-D-Glucose <=> beta-D-Glucose 6-phosphate. ATP + beta-D-Glucose <=> ADP + beta-D-Glucose 6-phosphate (R01600, EC 2.7.1.2). Catalysed by glucokinase: glk.
Apo-[acyl-carrier protein] <=> Acyl-carrier protein. CoA + Apo-[acyl-carrier protein] <=> Adenosine 3',5'-bisphosphate + Acyl-carrier protein (R01625, EC 2.7.8.7). Catalysed by holo-[acyl-carrier protein] synthase: acpS (SMc02654).
alpha-D-Glucose <=> alpha-D-Glucose 6-phosphate. ATP + alpha-D-Glucose <=> ADP + alpha-D-Glucose 6-phosphate (R01786, EC 2.7.1.2). Catalysed by glucokinase: glk.
(S)-3-Hydroxybutanoyl-CoA <=> Acetoacetyl-CoA. (S)-3-Hydroxybutanoyl-CoA + NAD+ <=> Acetoacetyl-CoA + NADH + H+ (R01975, EC 1.1.1.35). Catalysed by 3-hydroxyacyl-CoA dehydrogenase / enoyl-CoA hydratase / 3-hydroxybutyryl-CoA epimerase: fadB (SMc02227).
N-Acetylornithine <=> N-Acetyl-L-glutamate 5-semialdehyde. N-Acetylornithine + 2-Oxoglutarate <=> N-Acetyl-L-glutamate 5-semialdehyde + L-Glutamate (R02283, EC 2.6.1.11). Catalysed by acetylornithine/N-succinyldiaminopimelate aminotransferase: argD (SMc02138).
Prunasin <=> Mandelonitrile. Prunasin + H2O <=> Mandelonitrile + D-Glucose (R02558, EC 3.2.1.21). Catalysed by beta-glucosidase: SMc03160.
(R,R)-Butane-2,3-diol <=> (R)-Acetoin. (R,R)-Butane-2,3-diol + NAD+ <=> (R)-Acetoin + NADH + H+ (R02946, EC 1.1.1.4). Catalysed by alcohol / (R,R)-butanediol / aldehyde dehydrogenase: SMa1156.
Prunasin <=> Amygdalin. Prunasin + D-Glucose <=> Amygdalin + H2O (R02985, EC 3.2.1.21). Catalysed by beta-glucosidase: SMc03160.
(S)-3-Hydroxybutanoyl-CoA <=> Crotonoyl-CoA. (S)-3-Hydroxybutanoyl-CoA <=> Crotonoyl-CoA + H2O (R03026, EC 4.2.1.150, 4.2.1.17). Catalysed by enoyl-CoA hydratase: SMc01153; short-chain-enoyl-CoA hydratase: SMa1408, crt (SMc01669), SMc04398; 3-hydroxyacyl-CoA dehydrogenase / enoyl-CoA hydratase / 3-hydroxybutyryl-CoA epimerase: fadB.
(S)-2-Methylbutanoyl-CoA <=> 2-Methylbut-2-enoyl-CoA. (S)-2-Methylbutanoyl-CoA + Acceptor <=> 2-Methylbut-2-enoyl-CoA + Reduced acceptor (R03172, EC 1.3.8.7). Catalysed by acyl-CoA dehydrogenase: SMc01639.
Links (S)-2-Methylbutanoyl-CoA and CoA. (S)-2-Methylbutanoyl-CoA + Enzyme N6-(dihydrolipoyl)lysine <=> CoA + [Dihydrolipoyllysine-residue (2-methylpropanoyl)transferase] S-(2-methylbutanoyl)dihydrolipoyllysine (R03174, EC 2.3.1.168). Catalysed by 2-oxoisovalerate dehydrogenase E2 component (dihydrolipoyl transacylase): bkdB (SMc03203).
(S,S)-Butane-2,3-diol <=> (S)-Acetoin. (S,S)-Butane-2,3-diol + NAD+ <=> (S)-Acetoin + NADH + H+ (R03707, EC 1.1.1.76). Catalysed by meso-butanediol dehydrogenase / (S,S)-butanediol dehydrogenase / diacetyl reductase: SMa0329.
5-Phosphoribosylamine <=> 5'-Phosphoribosylglycinamide. ATP + 5-Phosphoribosylamine + Glycine <=> ADP + Orthophosphate + 5'-Phosphoribosylglycinamide (R04144, EC 6.3.4.13). Catalysed by phosphoribosylamine---glycine ligase: purD (SMc00993).
5'-Phosphoribosylglycinamide <=> 5'-Phosphoribosyl-N-formylglycinamide. 10-Formyltetrahydrofolate + 5'-Phosphoribosylglycinamide <=> Tetrahydrofolate + 5'-Phosphoribosyl-N-formylglycinamide (R04325, EC 2.1.2.2). Catalysed by phosphoribosylglycinamide formyltransferase 1: purN (SMc00614).
5'-Phosphoribosyl-N-formylglycinamide <=> 2-(Formamido)-N1-(5'-phosphoribosyl)acetamidine. ATP + 5'-Phosphoribosyl-N-formylglycinamide + L-Glutamine + H2O <=> ADP + Orthophosphate + 2-(Formamido)-N1-(5'-phosphoribosyl)acetamidine + L-Glutamate (R04463, EC 6.3.5.3). Catalysed by phosphoribosylformylglycinamidine synthase subunit PurS: SMc00494; phosphoribosylformylglycinamidine synthase subunit PurQ / glutaminase: purQ; phosphoribosylformylglycinamidine synthase subunit PurL: purL (SMc00488).
2-(Formamido)-N1-(5'-phosphoribosyl)acetamidine <=> Aminoimidazole ribotide. ATP + 2-(Formamido)-N1-(5'-phosphoribosyl)acetamidine <=> ADP + Orthophosphate + Aminoimidazole ribotide (R04208, EC 6.3.3.1). Catalysed by phosphoribosylformylglycinamidine cyclo-ligase: purM (SMc00615).
Aminoimidazole ribotide <=> 5-Carboxyamino-1-(5-phospho-D-ribosyl)imidazole. ATP + Aminoimidazole ribotide + HCO3- <=> ADP + Orthophosphate + 5-Carboxyamino-1-(5-phospho-D-ribosyl)imidazole (R07404, EC 6.3.4.18). Catalysed by 5-(carboxyamino)imidazole ribonucleotide synthase: purK (SMc04002).
5-Carboxyamino-1-(5-phospho-D-ribosyl)imidazole <=> 1-(5-Phospho-D-ribosyl)-5-amino-4-imidazolecarboxylate (R07405, EC 5.4.99.18). Catalysed by 5-(carboxyamino)imidazole ribonucleotide mutase: purE (SMc04001).
1-(5-Phospho-D-ribosyl)-5-amino-4-imidazolecarboxylate <=> 1-(5'-Phosphoribosyl)-5-amino-4-(N-succinocarboxamide)-imidazole. ATP + 1-(5-Phospho-D-ribosyl)-5-amino-4-imidazolecarboxylate + L-Aspartate <=> ADP + Orthophosphate + 1-(5'-Phosphoribosyl)-5-amino-4-(N-succinocarboxamide)-imidazole (R04591, EC 6.3.2.6). Catalysed by phosphoribosylaminoimidazole-succinocarboxamide synthase: purC (SMc00495).
1-(5'-Phosphoribosyl)-5-amino-4-(N-succinocarboxamide)-imidazole <=> 1-(5'-Phosphoribosyl)-5-amino-4-imidazolecarboxamide. 1-(5'-Phosphoribosyl)-5-amino-4-(N-succinocarboxamide)-imidazole <=> Fumarate + 1-(5'-Phosphoribosyl)-5-amino-4-imidazolecarboxamide (R04559, EC 4.3.2.2). Catalysed by adenylosuccinate lyase: purB (SMc00508).
1-(5'-Phosphoribosyl)-5-amino-4-imidazolecarboxamide <=> 1-(5'-Phosphoribosyl)-5-formamido-4-imidazolecarboxamide. 10-Formyltetrahydrofolate + 1-(5'-Phosphoribosyl)-5-amino-4-imidazolecarboxamide <=> Tetrahydrofolate + 1-(5'-Phosphoribosyl)-5-formamido-4-imidazolecarboxamide (R04560, EC 2.1.2.3). Catalysed by phosphoribosylaminoimidazolecarboxamide formyltransferase / IMP cyclohydrolase: purH.
(2S,3S)-3-Hydroxy-2-methylbutanoyl-CoA <=> 2-Methylacetoacetyl-CoA. (2S,3S)-3-Hydroxy-2-methylbutanoyl-CoA + NAD+ <=> 2-Methylacetoacetyl-CoA + NADH + H+ (R04203, EC 1.1.1.35). Catalysed by 3-hydroxyacyl-CoA dehydrogenase / enoyl-CoA hydratase / 3-hydroxybutyryl-CoA epimerase: fadB.
(2S,3S)-3-Hydroxy-2-methylbutanoyl-CoA <=> 2-Methylbut-2-enoyl-CoA. (2S,3S)-3-Hydroxy-2-methylbutanoyl-CoA <=> 2-Methylbut-2-enoyl-CoA + H2O (R04204, EC 4.2.1.17). Catalysed by enoyl-CoA hydratase: SMc01153; 3-hydroxyacyl-CoA dehydrogenase / enoyl-CoA hydratase / 3-hydroxybutyryl-CoA epimerase: fadB.
2-Octaprenyl-6-methoxy-1,4-benzoquinone <=> 2-Octaprenyl-3-methyl-6-methoxy-1,4-benzoquinone. 2-Octaprenyl-6-methoxy-1,4-benzoquinone + S-Adenosyl-L-methionine <=> 2-Octaprenyl-3-methyl-6-methoxy-1,4-benzoquinone + S-Adenosyl-L-homocysteine (R04990). Catalysed by demethylmenaquinone methyltransferase / 2-methoxy-6-polyprenyl-1,4-benzoquinol methylase: ubiE.
2-Octaprenyl-3-methyl-5-hydroxy-6-methoxy-1,4-benzoquinone <=> Ubiquinone-8. 2-Octaprenyl-3-methyl-5-hydroxy-6-methoxy-1,4-benzoquinone + S-Adenosyl-L-methionine <=> Ubiquinone-8 + S-Adenosyl-L-homocysteine (R05614, EC 2.1.1.64). Catalysed by 2-polyprenyl-6-hydroxyphenyl methylase / 3-demethylubiquinone-9 3-methyltransferase: ubiG.
dTDP-6-deoxy-beta-L-talose <=> dTDP-L-rhamnose (R10279, EC 5.1.3.25). Catalysed by dTDP-L-rhamnose 4-epimerase: SM_b20245.
meso-2,3-Butanediol <=> (R)-Acetoin. meso-2,3-Butanediol + NAD+ <=> (R)-Acetoin + NADH + H+ (R10505, EC 1.1.1.-). Catalysed by meso-butanediol dehydrogenase / (S,S)-butanediol dehydrogenase / diacetyl reductase: SMa0329.
UDP-glucose <=> D-Glucose 1-phosphate. UTP + D-Glucose 1-phosphate <=> Diphosphate + UDP-glucose (R00289, EC 2.7.7.9). Catalysed by UTP--glucose-1-phosphate uridylyltransferase: exoN (SM_b20960), exoN2 (SMc04023).
D-Fructose <=> D-Fructose 6-phosphate. ATP + D-Fructose <=> ADP + D-Fructose 6-phosphate (R00760, EC 2.7.1.4). Catalysed by fructokinase: frk (SMc02164), mak (SMc03109).
Sucrose <=> D-Fructose. Sucrose + H2O <=> D-Fructose + D-Glucose (R00801, EC 3.2.1.20). Catalysed by alpha-glucosidase: SMc01532, aglA (SMc03064).
UDP-glucose <=> alpha,alpha'-Trehalose 6-phosphate. UDP-glucose + alpha-D-Glucose 6-phosphate <=> UDP + alpha,alpha'-Trehalose 6-phosphate (R02737, EC 2.4.1.15). Catalysed by trehalose 6-phosphate synthase: otsA (SMa0233).
Links UDP-glucose and UDP-6-sulfoquinovose. UDP-glucose + Sulfite <=> UDP-6-sulfoquinovose + H2O (R05775, EC 3.13.1.1). Catalysed by UDP-sulfoquinovose synthase: sqdB (SMc03961).
(S)-3-Methyl-2-oxopentanoic acid + Enzyme N6-(lipoyl)lysine <=> [Dihydrolipoyllysine-residue (2-methylpropanoyl)transferase] S-(2-methylbutanoyl)dihydrolipoyllysine + CO2 (R04225, EC 1.2.4.4). Catalysed by 2-oxoisovalerate dehydrogenase E1 component subunit alpha: bkdAa (SMc03201); 2-oxoisovalerate dehydrogenase E1 component subunit beta: bkdAb (SMc03202); 2-oxoisovalerate dehydrogenase E1 component: pdh (SM_b20020).
Prephytoene diphosphate <=> all-trans-Phytoene + Diphosphate (R07270, EC 2.5.1.32). Catalysed by 15-cis-phytoene synthase: crtB.
Enzyme N6-(dihydrolipoyl)lysine + NAD+ <=> Enzyme N6-(lipoyl)lysine + NADH + H+ (R07618, EC 1.8.1.4). Catalysed by dihydrolipoyl dehydrogenase: lpdA1, lpdA2, lpdA3.

[Other genes on the map]
hss (SMc04016): homospermidine synthase [K00808; EC 2.5.1.44]
ppdK (SMc00025): Putative pyruvate phosphate dikinase [K01006; EC 2.7.9.1]
plsX (SMc01784): Putative fatty acid/phospholipid synthesis protein [K03621; EC 2.3.1.274]
SMa1289: conserved hypothetical protein [K24843]
rhbD (SMa2406): RhbD rhizobactin biosynthesis protein [K28694; EC 2.3.1.-]

Name of this pathway: Biosynthesis of secondary metabolites - Sinorhizobium meliloti 1021
KEGG pathway sme01110

[Modules complete in this genome]
Valine/isoleucine biosynthesis, pyruvate => valine / 2-oxobutanoate => isoleucine (M00019)
Cysteine biosynthesis, serine => cysteine (M00021)
Shikimate pathway, phosphoenolpyruvate + erythrose-4P => chorismate (M00022)
Tryptophan biosynthesis, chorismate => tryptophan (M00023)
Phenylalanine biosynthesis, chorismate => phenylpyruvate => phenylalanine (M00024)
Histidine biosynthesis, PRPP => histidine (M00026)
Tyrosine biosynthesis, chorismate => arogenate => tyrosine (M00040)
Glyoxylate cycle (M00012)
Threonine biosynthesis, aspartate => homoserine => threonine (M00018)
Trehalose biosynthesis, D-glucose-1P => trehalose (M00565)
Leucine biosynthesis, 2-oxoisovalerate => 2-oxoisocaproate (M00432)
dTDP-L-Rha biosynthesis, Glc-1P => dTDP-L-Rha (M00793)
Schizokinen biosynthesis, glutamate => schizokinen (M01054)
